One subsystem of BiGGr 562_13747, a genome-scale metabolic model of Escherichia coli (genome 562.13747): 68 reactions and 68 genes.
The model file names no subsystems; reactions are grouped by the subsystem or pathway that their identifiers have in BiGG, VMH, KEGG or MetaCyc, so a group may be only a fragment of its pathway.

1. sulfate transport via ABC system (periplasm), EC 3.6.3.25
   ATP(4-) [cytosol] + H2O [cytosol] + sulfate [periplasm] -> ADP(3-) [cytosol] + hydron [cytosol] + phosphate [cytosol] + sulfate [cytosol]
   Genes: (DBMFNDLI_03635 and DBMFNDLI_03634 and DBMFNDLI_03636 and DBMFNDLI_03633) or (DBMFNDLI_00040 and DBMFNDLI_00039 and DBMFNDLI_00041) or (DBMFNDLI_03636 and DBMFNDLI_03635 and DBMFNDLI_03634 and DBMFNDLI_01380)

2. nitrite transport in via proton symport, reversible (periplasm)
   hydron [periplasm] + nitrite [periplasm] <-> hydron [cytosol] + nitrite [cytosol]
   Genes: DBMFNDLI_04811 or DBMFNDLI_01963

3. chloride transport out via proton antiport (2:1) (periplasm)
   2 chloride [periplasm] + hydron [cytosol] -> 2 chloride [cytosol] + hydron [periplasm]
   Genes: DBMFNDLI_00663

4. potassium transport in via proton symport (periplasm)
   hydron [periplasm] + potassium(1+) [periplasm] -> hydron [cytosol] + potassium(1+) [cytosol]
   Genes: (DBMFNDLI_01455 and DBMFNDLI_04894 and DBMFNDLI_02028) or DBMFNDLI_04836 or DBMFNDLI_01556

5. selenate glutathione reductase
   4 glutathionate(1-) + 2 hydron + selenite(2-) -> selenodiglutathione(2-) + glutathione disulfide(2-) + 3 H2O  (cytosol)
   Rhea 34903

6. selenate glutathione reductase II
   selenodiglutathione(2-) + hydron + NADPH(4-) -> glutathioselenol(1-) + glutathionate(1-) + NADP(3-)  (cytosol)
   Rhea 34927

7. selenate glutathione reductase III
   glutathioselenol(1-) + NADPH(4-) -> glutathionate(1-) + NADP(3-) + selanide  (cytosol)
   Rhea 34931

8. arsenate reductase, EC 1.20.4.1
   arsenate(3-) + 2 glutathionate(1-) -> arsenite(3-) + glutathione disulfide(2-) + H2O  (cytosol)
   Genes: DBMFNDLI_03547

9. magnesium (Mg+2) transport in/out via proton antiport (periplasm)
   2 hydron [cytosol] + magnesium(2+) [periplasm] <-> 2 hydron [periplasm] + magnesium(2+) [cytosol]

10. aerobactin secretion (to periplasm)
   aerobactinate(3-) [cytosol] + hydron [periplasm] -> aerobactinate(3-) [periplasm] + hydron [cytosol]

11. enterochelin transport (secretion periplasm)
   enterobactin [periplasm] + hydron [periplasm] -> enterobactin [extracellular space] + hydron [cytosol]
   Genes: DBMFNDLI_02307

12. ferroxidase, EC 1.16.3.1
   4 iron(2+) + 4 hydron + dioxygen -> 4 iron(3+) + 2 H2O  (periplasm)
   Genes: DBMFNDLI_00695 or DBMFNDLI_01994
   Rhea 11148

13. iron (III) transport via ABC system (periplasm to cytoplasm), EC 3.6.3.30
   ATP(4-) [cytosol] + iron(3+) [periplasm] + H2O [cytosol] -> ADP(3-) [cytosol] + iron(3+) [cytosol] + hydron [cytosol] + phosphate [cytosol]

14. cadmium (Cd+2) transport out via proton antiport (periplasm)
   cadmium(2+) [cytosol] + hydron [periplasm] -> cadmium(2+) [periplasm] + hydron [cytosol]
   Genes: DBMFNDLI_01382 or DBMFNDLI_00052

15. cadmium (+2) transport in via permease (no H+)
   cadmium(2+) [periplasm] -> cadmium(2+) [cytosol]
   Genes: DBMFNDLI_02303

16. Cadmium (Cd+2) ABC transporter (periplasm), EC 3.6.3.3, 3.6.3.46
   ATP(4-) [cytosol] + cadmium(2+) [cytosol] + H2O [cytosol] -> ADP(3-) [cytosol] + cadmium(2+) [periplasm] + hydron [cytosol] + phosphate [cytosol]
   Genes: DBMFNDLI_01860

17. iron (II) transport in via proton symport (periplasm)
   iron(2+) [periplasm] + hydron [periplasm] -> iron(2+) [cytosol] + hydron [cytosol]
   Genes: DBMFNDLI_03665

18. iron (Fe+2) transport out via proton antiport (periplasm)
   iron(2+) [cytosol] + hydron [periplasm] -> iron(2+) [periplasm] + hydron [cytosol]
   Genes: DBMFNDLI_01382

19. iron (II) transport via ABC system (periplasm)
   ATP(4-) [cytosol] + iron(2+) [periplasm] + H2O [cytosol] -> ADP(3-) [cytosol] + iron(2+) [cytosol] + hydron [cytosol] + phosphate [cytosol]
   Genes: DBMFNDLI_01922

20. iron (+2) transport in via permease (no H+)
   iron(2+) [periplasm] -> iron(2+) [cytosol]
   Genes: DBMFNDLI_02303

21. sodium proton antiporter (H:NA is 1.5) (periplasm)
   3 hydron [periplasm] + 2 sodium(1+) [cytosol] -> 3 hydron [cytosol] + 2 sodium(1+) [periplasm]
   Genes: DBMFNDLI_04770

22. calcium / sodium antiporter (1:1)
   calcium(2+) [cytosol] + sodium(1+) [periplasm] <-> calcium(2+) [periplasm] + sodium(1+) [cytosol]
   Genes: DBMFNDLI_02114

23. sodium proton antiporter (H:NA is 2) (periplasm)
   2 hydron [periplasm] + sodium(1+) [cytosol] -> 2 hydron [cytosol] + sodium(1+) [periplasm]
   Genes: DBMFNDLI_00797

24. sodium transport out via proton antiport (cytoplasm to periplasm)
   hydron [periplasm] + sodium(1+) [cytosol] -> hydron [cytosol] + sodium(1+) [periplasm]
   Genes: DBMFNDLI_04302 or DBMFNDLI_04803

25. zinc (Zn+2) transport out via proton antiport (periplasm)
   hydron [periplasm] + zinc(2+) [cytosol] -> hydron [cytosol] + zinc(2+) [periplasm]
   Genes: DBMFNDLI_01382 or DBMFNDLI_00052

26. zinc (Zn+2) transport via ABC system (periplasm), EC 3.6.3.5
   ATP(4-) [cytosol] + H2O [cytosol] + zinc(2+) [periplasm] -> ADP(3-) [cytosol] + hydron [cytosol] + phosphate [cytosol] + zinc(2+) [cytosol]
   Genes: DBMFNDLI_03013 and DBMFNDLI_03014 and DBMFNDLI_03015

27. Zinc (Zn+2) ABC transporter, efflux (periplasm), EC 3.6.3.5
   ATP(4-) [cytosol] + H2O [cytosol] + zinc(2+) [cytosol] -> ADP(3-) [cytosol] + hydron [cytosol] + phosphate [cytosol] + zinc(2+) [periplasm]
   Genes: DBMFNDLI_01860

28. zinc transport in via permease (no H+)
   zinc(2+) [periplasm] -> zinc(2+) [cytosol]
   Genes: DBMFNDLI_02303

29. potassium transport out via proton antiport (periplasm)
   hydron [periplasm] + potassium(1+) [cytosol] -> hydron [cytosol] + potassium(1+) [periplasm]
   Genes: DBMFNDLI_01980 or DBMFNDLI_00766 or DBMFNDLI_04803 or DBMFNDLI_04302

30. Potassium ABC transporter (periplasm), EC 3.6.3.10, 3.6.3.12
   ATP(4-) [cytosol] + H2O [cytosol] + potassium(1+) [periplasm] -> ADP(3-) [cytosol] + hydron [cytosol] + potassium(1+) [cytosol] + phosphate [cytosol]
   Genes: DBMFNDLI_00110 and DBMFNDLI_00111 and DBMFNDLI_00112

31. mercury (Hg+2) transport out via proton antiport (periplasm)
   hydron [periplasm] + mercury(2+) [cytosol] -> hydron [cytosol] + mercury(2+) [periplasm]
   Genes: DBMFNDLI_01382

32. sulfate transport in via proton symport (periplasm to cytoplasm)
   hydron [periplasm] + sulfate [periplasm] -> hydron [cytosol] + sulfate [cytosol]
   Genes: DBMFNDLI_03644

33. Cuprous Oxidase (Cu+1), EC 1.16.3
   4 copper(1+) + 4 hydron + dioxygen -> 4 copper(2+) + 2 H2O  (periplasm)
   Genes: DBMFNDLI_00695
   Rhea 30083

34. copper transport in via permease (no H+)
   copper(2+) [periplasm] -> copper(2+) [cytosol]
   Genes: DBMFNDLI_02303

35. Copper (Cu+2) ABC transporter (periplasm), EC 3.6.3, 3.6.3.4
   ATP(4-) [cytosol] + copper(2+) [cytosol] + H2O [cytosol] -> ADP(3-) [cytosol] + copper(2+) [periplasm] + hydron [cytosol] + phosphate [cytosol]
   Genes: DBMFNDLI_01860

36. cobalt (Co+2) transport out via proton antiport (periplasm)
   cobalt(2+) [cytosol] + hydron [periplasm] -> cobalt(2+) [periplasm] + hydron [cytosol]
   Genes: DBMFNDLI_00052 or DBMFNDLI_01382

37. cobalt transport in via permease (no H+)
   cobalt(2+) [periplasm] -> cobalt(2+) [cytosol]
   Genes: DBMFNDLI_02303 or DBMFNDLI_01487

38. Cobalt (Co+2) ABC transporter (periplasm)
   ATP(4-) [cytosol] + cobalt(2+) [cytosol] + H2O [cytosol] -> ADP(3-) [cytosol] + cobalt(2+) [periplasm] + hydron [cytosol] + phosphate [cytosol]
   Genes: DBMFNDLI_01860

39. calcium (Ca+2) transport out via proton antiport (periplasm)
   calcium(2+) [cytosol] + hydron [periplasm] -> calcium(2+) [periplasm] + hydron [cytosol]
   Genes: DBMFNDLI_04803

40. nickle (Ni+2) transport out via proton antiport (periplasm)
   hydron [periplasm] + nickel(2+) [cytosol] -> hydron [cytosol] + nickel(2+) [periplasm]
   Genes: DBMFNDLI_01382 or DBMFNDLI_00052

41. nickel transport via ABC system (uptake, periplasm), EC 3.6.3.24
   ATP(4-) [cytosol] + H2O [cytosol] + nickel(2+) [periplasm] -> ADP(3-) [cytosol] + hydron [cytosol] + nickel(2+) [cytosol] + phosphate [cytosol]
   Genes: (DBMFNDLI_01849 and DBMFNDLI_01853 and DBMFNDLI_01850 and DBMFNDLI_01852 and DBMFNDLI_01851) or DBMFNDLI_00963

42. Nickle (Ni+2) ABC transporter (periplasm), EC 3.6.3.24
   ATP(4-) [cytosol] + H2O [cytosol] + nickel(2+) [cytosol] -> ADP(3-) [cytosol] + hydron [cytosol] + nickel(2+) [periplasm] + phosphate [cytosol]
   Genes: DBMFNDLI_01860

43. nickel (+2) transport in via permease (no H+)
   nickel(2+) [periplasm] -> nickel(2+) [cytosol]
   Genes: DBMFNDLI_01487

44. manganese (Mn+2) transport out via proton antiport (periplasm)
   hydron [periplasm] + manganese(2+) [cytosol] -> hydron [cytosol] + manganese(2+) [periplasm]
   Genes: DBMFNDLI_01382 or DBMFNDLI_00052

45. manganese transport in via permease (no H+)
   manganese(2+) [periplasm] -> manganese(2+) [cytosol]
   Genes: DBMFNDLI_02303

46. phosphate reversible transport via symport (periplasm)
   hydron [periplasm] + phosphate [periplasm] -> hydron [cytosol] + phosphate [cytosol]
   Genes: DBMFNDLI_01829 or DBMFNDLI_02351

47. nitrate transport in via nitrite antiport (periplasm)
   nitrite [cytosol] + nitrate [periplasm] -> nitrite [periplasm] + nitrate [cytosol]
   Genes: DBMFNDLI_04811 or DBMFNDLI_05112

48. Enterochelin Esterase, EC 3.1.1
   enterobactin + 3 H2O -> 3 N-(2,3-dihydroxybenzoyl)-L-serinate + 3 hydron  (cytosol)
   Genes: DBMFNDLI_00222
   Rhea 28018

49. Copper (Cu +1) ABC transporter (periplasm), EC 3.6.3.54
   ATP(4-) [cytosol] + copper(1+) [cytosol] + H2O [cytosol] -> ADP(3-) [cytosol] + copper(1+) [periplasm] + hydron [cytosol] + phosphate [cytosol]
   Genes: DBMFNDLI_00356

50. Mercury (Hg+2) ABC transporter (periplasm)
   ATP(4-) [cytosol] + H2O [cytosol] + mercury(2+) [cytosol] -> ADP(3-) [cytosol] + hydron [cytosol] + mercury(2+) [periplasm] + phosphate [cytosol]
   Genes: DBMFNDLI_01860

51. silver transport out via proton antiport
   silver(1+) [cytosol] + hydron [extracellular space] -> silver(1+) [extracellular space] + hydron [cytosol]
   Genes: DBMFNDLI_00236 and DBMFNDLI_00234 and DBMFNDLI_00235 and DBMFNDLI_00233

52. ammonia reversible transport (periplasm)
   ammonium [periplasm] <-> ammonium [cytosol]
   Genes: DBMFNDLI_00388

53. phosphate transport via ABC system (uptake, periplasm), EC 3.6.3.27
   ATP(4-) [cytosol] + H2O [cytosol] + phosphate [periplasm] -> ADP(3-) [cytosol] + hydron [cytosol] + 2 phosphate [cytosol]
   Genes: DBMFNDLI_01578 and DBMFNDLI_01576 and DBMFNDLI_01575 and DBMFNDLI_01577

54. tungstate transport via ABC system (periplasm), EC 3.6.3.55
   ATP(4-) [cytosol] + H2O [cytosol] + tungstate [periplasm] -> ADP(3-) [cytosol] + hydron [cytosol] + phosphate [cytosol] + tungstate [cytosol]
   Genes: DBMFNDLI_00040 and DBMFNDLI_00039 and DBMFNDLI_00041

55. molybdate transport via ABC system (periplasm), EC 3.6.3.29
   ATP(4-) [cytosol] + H2O [cytosol] + molybdate [periplasm] -> ADP(3-) [cytosol] + hydron [cytosol] + molybdate [cytosol] + phosphate [cytosol]
   Genes: (DBMFNDLI_00040 and DBMFNDLI_00039 and DBMFNDLI_00041) or (DBMFNDLI_03636 and DBMFNDLI_03635 and DBMFNDLI_03634 and DBMFNDLI_01380) or (DBMFNDLI_03633 and DBMFNDLI_03636 and DBMFNDLI_03635 and DBMFNDLI_03634)

56. Magnesium (Mg+2) ABC transporter (ubtake, periplasm), EC 3.6.3.2
   ATP(4-) [cytosol] + H2O [cytosol] + magnesium(2+) [periplasm] -> ADP(3-) [cytosol] + hydron [cytosol] + magnesium(2+) [cytosol] + phosphate [cytosol]
   Genes: DBMFNDLI_00963

57. magnesium (+2) transport in via diffusion
   magnesium(2+) [periplasm] -> magnesium(2+) [cytosol]
   Genes: DBMFNDLI_01487

58. selenatenate transport via ABC system (periplasm)
   ATP(4-) [cytosol] + H2O [cytosol] + selenate [periplasm] -> ADP(3-) [cytosol] + hydron [cytosol] + phosphate [cytosol] + selenate [cytosol]
   Genes: (DBMFNDLI_03635 and DBMFNDLI_03636 and DBMFNDLI_03633 and DBMFNDLI_03634) or (DBMFNDLI_03635 and DBMFNDLI_03636 and DBMFNDLI_01380 and DBMFNDLI_03634)

59. selenate reductase
   menaquinol-8 + selenate -> H2O + menaquinone-8 + selenite(2-)  (cytosol)
   Genes: DBMFNDLI_03351 and DBMFNDLI_03350 and DBMFNDLI_03352 and DBMFNDLI_03353
   Rhea 34939

60. chloride ion transport in via diffusion (periplasm)
   chloride [periplasm] -> chloride [cytosol]
   Genes: DBMFNDLI_03348

61. phosphate export via facillated diffusion (periplasm)
   phosphate [cytosol] -> phosphate [periplasm]
   Genes: DBMFNDLI_01270

62. aminoalkylphosphonate N-acetyltransferase
   acetyl-CoA(4-) + (aminomethyl)phosphonate(1-) -> (acetamidomethyl)phosphonate(1-) + coenzyme A(4-)  (cytosol)
   Genes: DBMFNDLI_01187
   Rhea 51428

63. selenite ABC transporter (periplasm)
   ATP(4-) [cytosol] + H2O [cytosol] + selenite(2-) [periplasm] -> ADP(3-) [cytosol] + hydron [cytosol] + phosphate [cytosol] + selenite(2-) [cytosol]
   Genes: (DBMFNDLI_03635 and DBMFNDLI_03636 and DBMFNDLI_03633 and DBMFNDLI_03634) or (DBMFNDLI_03635 and DBMFNDLI_03636 and DBMFNDLI_01380 and DBMFNDLI_03634)

64. o2 transport via diffusion (periplasm)
   dioxygen [periplasm] <-> dioxygen [cytosol]
   Genes: none (spontaneous)

65. Hydrogen sulfide oxidation
   hydrogen sulfide + 2 dioxygen -> 2 hydron + sulfate  (cytosol)

66. NO transport (diffusion)
   nitric oxide [periplasm] <-> nitric oxide [cytosol]
   Genes: none (spontaneous)

67. nitrious oxide transport (diffusion)
   dinitrogen oxide [periplasm] <-> dinitrogen oxide [cytosol]
   Genes: none (spontaneous)

68. SO2 transport via diffusion (periplasm)
   sulfur dioxide [periplasm] <-> sulfur dioxide [cytosol]
   Genes: none (spontaneous)

Subsystem: Inorganic Ion Transport and Metabolism